B_wexlerae (DriesClose/Validation-PaRMMoSaHN): photorespiration II
Organism: an organism or community that the file does not name
6 reactions and 5 genes.

reaction | equation | compartment | EC | gene rule | PMID
rxn00512_c0: Glycolate:NAD+ oxidoreductase | NAD + Glycolate -> H+ + Glyoxalate + NADH | cytosol | 1.1.1.29 | KMAKEL_00295 or KMAKEL_06915 | -
rxn01011_c0: D-Glycerate:NAD+ 2-oxidoreductase | NAD + Glycerate <-> H+ + NADH + Hydroxypyruvate | cytosol | 1.1.1.29 | KMAKEL_00295 or KMAKEL_06915 | -
rxn08647_c0: ATP:(R)-glycerate 2-phosphotransferase | ATP + Glycerate -> H+ + ADP + 2-Phospho-D-glycerate | cytosol | 2.7.1.31 | KMAKEL_10725 | -
rxn01106_c0: 2-Phospho-D-glycerate 2,3-phosphomutase | 2-Phospho-D-glycerate <-> 3-Phosphoglycerate | cytosol | 5.4.2.12 | KMAKEL_15750 | -
rxn00692_c0: 5,10-Methylenetetrahydrofolate:glycine hydroxymethyltransferase | H2O + Glycine + 5-10-Methylenetetrahydrofolate <-> L-Serine + Tetrahydrofolate | cytosol | 2.1.2.1 | KMAKEL_02910 | -
rxn15964_c0: 5,10-methylenetetrahydromethanopterin:glycine hydroxymethyltransferase | L-Serine + H4MPT -> H2O + Glycine + 5,10-Methylenetetrahydromethanopterin | cytosol | 2.1.2.1 | KMAKEL_02910 | -

Genes: KMAKEL_00295, KMAKEL_06915, KMAKEL_02910, KMAKEL_15750, KMAKEL_10725